AGORA2 Streptococcus agalactiae MRI Z1 219: genome-scale metabolic model of Streptococcus agalactiae MRI Z1 219 (version 2.01)
AGORA2 reconstructs the metabolism of human-associated microbes: drafts from KBase/ModelSEED refined with the DEMETER pipeline (Heinken et al. 2023, PMID 36658342).

The model has 2184 reactions, 1975 metabolites and 907 genes. Metabolites by compartment: cytosol 1515, extracellular space 460.

Subsystems (reactions, genes):
- Exchange/demand reaction: 474, 123
- Transport, extracellular: 466, 131
- Drug metabolism: 174, 4
- Glycerophospholipid metabolism: 130, 41
- Fatty acid synthesis: 120, 9
- Nucleotide interconversion: 70, 50
- Cell wall biosynthesis: 61, 35
- Glycolysis/gluconeogenesis: 34, 51
- Folate metabolism: 28, 27
- Xenobiotics metabolism: 26, 21
- Methionine and cysteine metabolism: 23, 31
- Pyruvate metabolism: 23, 38
- Pyrimidine synthesis: 22, 20
- Ubiquinone and other terpenoid-quinone biosynthesis: 20, 4
- Arginine and proline metabolism: 19, 28
- Starch and sucrose metabolism: 19, 12
- Peptide metabolism: 18, 2
- Aminosugar metabolism: 17, 23
- Fructose and mannose metabolism: 17, 30
- Glycine, serine, alanine, and threonine metabolism: 16, 18
- Flavonoid, isoflavonoid, and polyphenol metabolism: 16, 13
- Pentose and glucuronate interconversions: 15, 20
- Pentose phosphate pathway: 15, 26
- Purine catabolism: 14, 16
- Vitamin B2 metabolism: 13, 15
- Histidine metabolism: 13, 5
- Reactions with no subsystem: 13, 18
- NAD metabolism: 13, 15
- Pyrimidine catabolism: 12, 13
- Valine, leucine, and isoleucine metabolism: 12, 6
- Fatty acid oxidation: 11, 11
- Purine synthesis: 11, 11
- Phenylalanine metabolism: 11, 15
- CoA synthesis: 10, 11
- Propanoate metabolism: 10, 18
- Vitamin B12 metabolism: 10, 0
- Miscellaneous: 10, 13
- Thiamine metabolism: 10, 18
- Galactose metabolism: 9, 17
- Alanine and aspartate metabolism: 8, 8
- Terpenoid backbone biosynthesis: 8, 6
- Beta-alanine metabolism: 7, 11
- Heme synthesis: 7, 1
- Squalene and cholesterol synthesis: 7, 14
- Vitamin B6 metabolism: 6, 6
- Tryptophan metabolism: 6, 6
- Glyoxylate and dicarboxylate metabolism: 6, 9
- Inositol phosphate metabolism: 6, 8
- Plant polysaccharide degradation: 5, 4
- Lysine metabolism: 5, 4
- Butanoate metabolism: 5, 10
- Sulfur metabolism: 5, 11
- Glutamate metabolism: 5, 5
- Glutathione metabolism: 5, 6
- Urea cycle: 5, 6
- Tyrosine metabolism: 4, 10
- Nucleotide salvage pathway: 4, 8
- Nucleotide sugar metabolism: 4, 9
- Tetrahydrobiopterin metabolism: 4, 3
- Cholesterol metabolism: 4, 3
- O-glycan degradation: 4, 1
- Vitamin A metabolism: 4, 6
- Bile acid metabolism: 3, 5
- Geraniol degradation: 3, 5
- Fatty acid biosynthesis: 3, 1
- Benzoate degradation: 2, 3
- Zeatin biosynthesis: 2, 2
- Toluene degradation: 2, 2
- N-glycan degradation: 2, 1
- Ascorbate and aldarate metabolism: 2, 4
- Biotin metabolism: 2, 5
- Atrazine degradation: 2, 4
- C5-branched dibasic acid metabolism: 2, 4
- tRNA Charging: 2, 1
- Bile acid synthesis: 2, 4
- Lipopolysaccharide biosynthesis: 2, 3
- Histone phosphorylation: 2, 4
- Limonene and pinene degradation: 2, 2
- Unassigned: 2, 6
- Selenoamino acid metabolism: 2, 4
- ROS detoxification: 2, 2
- Taurine and hypotaurine metabolism: 2, 5
- Others: 2, 5
- Carbon fixation pathways in prokaryotes: 1, 1
- Steroid metabolism: 1, 1
- Sphingolipid metabolism: 1, 2
- Biosynthesis of siderophore group nonribosomal peptides: 1, 3
- Primary amine metabolism: 1, 4
- Citric acid cycle: 1, 2
- Cyanoamino acid metabolism: 1, 3
- Oxidative phosphorylation: 1, 2
- Lipoate metabolism: 1, 2
- CoA catabolism: 1, 1